Pathway: Carbon metabolism - Burkholderia humptydooensis FDAARGOS_899
KEGG pathway bhg01200
Organism: Burkholderia humptydooensis FDAARGOS_899 (Prokaryotes > Bacteria > Betaproteobacteria > Burkholderia)
The steps and any description are KEGG's general ones. This genome's genes are matched to them by orthology.
Class: Pathway map

Carbon metabolism is the most basic aspect of life. This map presents an overall view of central carbon metabolism, where the number of carbons is shown for each compound denoted by a circle, excluding a cofactor (CoA, CoM, THF, or THMPT) that is replaced by an asterisk. The map contains carbon utilization pathways of glycolysis (map00010), pentose phosphate pathway (map00030), and citrate cycle (map00020), and six known carbon fixation pathways (map00710 and map00720) as well as some pathways of methane metabolism (map00680). The six carbon fixation pathways are: (1) reductive pentose phosphate cycle (Calvin cycle) in plants and cyanobacteria that perform oxygenic photosynthesis, (2) reductive citrate cycle in photosynthetic green sulfur bacteria and some chemolithoautotrophs, (3) 3-hydroxypropionate bi-cycle in photosynthetic green nonsulfur bacteria, two variants of 4-hydroxybutyrate pathways in Crenarchaeota called (4) hydroxypropionate-hydroxybutyrate cycle and (5) dicarboxylate-hydroxybutyrate cycle, and (6) reductive acetyl-CoA pathway in methanogenic bacteria.

Pentose phosphate pathway (Pentose phosphate cycle) (module M00004, complete in this genome):
1) beta-D-Glucose 6-phosphate => D-Glucono-1,5-lactone 6-phosphate. beta-D-Glucose 6-phosphate + NADP+ <=> D-Glucono-1,5-lactone 6-phosphate + NADPH + H+ (R02736, EC 1.1.1.363, 1.1.1.49). Catalysed by glucose-6-phosphate 1-dehydrogenase: zwf (I6G56_00405), zwf (I6G56_15615). Alternatively: beta-D-Glucose 6-phosphate + NAD+ <=> D-Glucono-1,5-lactone 6-phosphate + NADH + H+ (R10907, EC 1.1.1.363). Catalysed by glucose-6-phosphate 1-dehydrogenase: zwf.
2) D-Glucono-1,5-lactone 6-phosphate => 6-Phospho-D-gluconate. D-Glucono-1,5-lactone 6-phosphate + H2O <=> 6-Phospho-D-gluconate (R02035, EC 3.1.1.31). Catalysed by 6-phosphogluconolactonase: pgl (I6G56_15620); 6-phosphogluconolactonase: I6G56_06660, I6G56_07640.
3) 6-Phospho-D-gluconate => D-Ribulose 5-phosphate. 6-Phospho-D-gluconate + NADP+ <=> D-Ribulose 5-phosphate + CO2 + NADPH + H+ (R01528, EC 1.1.1.44). Catalysed by 6-phosphogluconate dehydrogenase: gndA (I6G56_31760). Alternatively: 6-Phospho-D-gluconate + NAD+ <=> D-Ribulose 5-phosphate + CO2 + NADH + H+ (R10221, EC 1.1.1.343). Catalysed by 6-phosphogluconate dehydrogenase: gndA.
4) D-Ribulose 5-phosphate <=> D-Xylulose 5-phosphate (R01529, EC 5.1.3.1). Catalysed by ribulose-phosphate 3-epimerase: rpe (I6G56_18080).
5) From the product of step 3: D-Ribulose 5-phosphate <=> D-Ribose 5-phosphate. D-Ribose 5-phosphate <=> D-Ribulose 5-phosphate (R01056, EC 5.3.1.6). Catalysed by ribose 5-phosphate isomerase A: rpiA (I6G56_09890); ribose 5-phosphate isomerase B: rpiB (I6G56_00435), rpiB (I6G56_30750).
6) D-Ribose 5-phosphate + D-Xylulose 5-phosphate <=> Sedoheptulose 7-phosphate + D-Glyceraldehyde 3-phosphate. Sedoheptulose 7-phosphate + D-Glyceraldehyde 3-phosphate <=> D-Ribose 5-phosphate + D-Xylulose 5-phosphate (R01641, EC 2.2.1.1). Catalysed by transketolase: tkt (I6G56_00415), tkt (I6G56_17430).
7) Sedoheptulose 7-phosphate + D-Glyceraldehyde 3-phosphate <=> D-Erythrose 4-phosphate + D-Fructose 6-phosphate (R08575, EC 2.2.1.2). Catalysed by transaldolase: tal (I6G56_06595).
8) D-Erythrose 4-phosphate + D-Xylulose 5-phosphate <=> D-Fructose 6-phosphate + D-Glyceraldehyde 3-phosphate. D-Fructose 6-phosphate + D-Glyceraldehyde 3-phosphate <=> D-Erythrose 4-phosphate + D-Xylulose 5-phosphate (R01067, EC 2.2.1.1). Catalysed by transketolase: tkt.
9) D-Fructose 6-phosphate <=> alpha-D-Glucose 6-phosphate. alpha-D-Glucose 6-phosphate <=> D-Fructose 6-phosphate (R13199, EC 5.3.1.9). Catalysed by glucose-6-phosphate isomerase: pgi (I6G56_12510).
10) alpha-D-Glucose 6-phosphate <=> beta-D-Glucose 6-phosphate (R02739, EC 5.3.1.9). Catalysed by glucose-6-phosphate isomerase: pgi.

Glycolysis (Embden-Meyerhof pathway), glucose => pyruvate (module M00001, complete in this genome):
1) alpha-D-Glucose => alpha-D-Glucose 6-phosphate. ATP + alpha-D-Glucose <=> ADP + alpha-D-Glucose 6-phosphate (R01786, EC 2.7.1.2). Catalysed by glucokinase: I6G56_15625.
2) alpha-D-Glucose 6-phosphate <=> D-Fructose 6-phosphate. Reaction R13199 (pgi), as in step 9 of module M00004.
3) D-Fructose 6-phosphate => D-Fructose 1,6-bisphosphate. ATP + D-Fructose 6-phosphate <=> ADP + D-Fructose 1,6-bisphosphate (R00756, EC 2.7.1.11). Catalysed by 6-phosphofructokinase 2: I6G56_27785.
4) D-Fructose 1,6-bisphosphate <=> Glycerone phosphate + D-Glyceraldehyde 3-phosphate (R01068, EC 4.1.2.13). Catalysed by fructose-bisphosphate aldolase, class II: I6G56_00410, I6G56_05055.
5) Glycerone phosphate <=> D-Glyceraldehyde 3-phosphate. D-Glyceraldehyde 3-phosphate <=> Glycerone phosphate (R01015, EC 5.3.1.1). Catalysed by triosephosphate isomerase (TIM): I6G56_07105.
6) D-Glyceraldehyde 3-phosphate <=> 3-Phospho-D-glyceroyl phosphate. D-Glyceraldehyde 3-phosphate + Orthophosphate + NAD+ <=> 3-Phospho-D-glyceroyl phosphate + NADH + H+ (R01061, EC 1.2.1.12). Catalysed by glyceraldehyde 3-phosphate dehydrogenase (phosphorylating): gap (I6G56_17425).
7) 3-Phospho-D-glyceroyl phosphate <=> 3-Phospho-D-glycerate. ATP + 3-Phospho-D-glycerate <=> ADP + 3-Phospho-D-glyceroyl phosphate (R01512, EC 2.7.2.3). Catalysed by phosphoglycerate kinase: I6G56_05045.
8) 3-Phospho-D-glycerate <=> 2-Phospho-D-glycerate. 2-Phospho-D-glycerate <=> 3-Phospho-D-glycerate (R01518, EC 5.4.2.11). Catalysed by 2,3-bisphosphoglycerate-dependent phosphoglycerate mutase: gpmA (I6G56_03660); 2,3-bisphosphoglycerate-dependent phosphoglycerate mutase: I6G56_17185.
9) 2-Phospho-D-glycerate <=> Phosphoenolpyruvate. 2-Phospho-D-glycerate <=> Phosphoenolpyruvate + H2O (R00658, EC 4.2.1.11). Catalysed by enolase 1/2/3: eno (I6G56_13540).
10) Phosphoenolpyruvate => Pyruvate. ATP + Pyruvate <=> ADP + Phosphoenolpyruvate (R00200, EC 2.7.1.40). Catalysed by pyruvate kinase: pyk (I6G56_05050), pyk (I6G56_29745).

Citrate cycle (TCA cycle, Krebs cycle) (module M00009, complete in this genome):
1) Acetyl-CoA + Oxaloacetate <=> Citrate. Citrate + CoA <=> Acetyl-CoA + H2O + Oxaloacetate (R00351, EC 2.3.3.1, 2.3.3.5). Catalysed by citrate synthase: I6G56_05520, gltA (I6G56_31920); 2-methylcitrate synthase: prpC (I6G56_30500).
2) Citrate => Isocitrate. Citrate <=> cis-Aconitate + H2O (R01325, EC 4.2.1.3). Catalysed by aconitate hydratase A / 2-methylisocitrate dehydratase: acnA (I6G56_07635), acnA (I6G56_31865). Then: Isocitrate <=> cis-Aconitate + H2O (R01900, EC 4.2.1.3). Catalysed by aconitate hydratase A / 2-methylisocitrate dehydratase: acnA. Alternatively: Citrate <=> Isocitrate (R01324, EC 4.2.1.3). Catalysed by aconitate hydratase A / 2-methylisocitrate dehydratase: acnA.
3) Isocitrate => 2-Oxoglutarate. Isocitrate + NADP+ <=> Oxalosuccinate + NADPH + H+ (R01899, EC 1.1.1.42). Catalysed by isocitrate dehydrogenase: icd (I6G56_05575). Then: Oxalosuccinate <=> 2-Oxoglutarate + CO2 (R00268, EC 1.1.1.42). Catalysed by isocitrate dehydrogenase: icd. Alternatively: Isocitrate + NADP+ <=> 2-Oxoglutarate + CO2 + NADPH + H+ (R00267, EC 1.1.1.42). Catalysed by isocitrate dehydrogenase: icd.
4) 2-Oxoglutarate + Enzyme N6-(lipoyl)lysine => [Dihydrolipoyllysine-residue succinyltransferase] S-succinyldihydrolipoyllysine. 2-Oxoglutarate + Thiamin diphosphate <=> 3-Carboxy-1-hydroxypropyl-ThPP + CO2 (R00621, EC 1.2.4.2). Catalysed by 2-oxoglutarate dehydrogenase E1 component: I6G56_09625. Then: 3-Carboxy-1-hydroxypropyl-ThPP + Enzyme N6-(lipoyl)lysine <=> [Dihydrolipoyllysine-residue succinyltransferase] S-succinyldihydrolipoyllysine + Thiamin diphosphate (R03316, EC 1.2.4.2). Catalysed by 2-oxoglutarate dehydrogenase E1 component: I6G56_09625. Alternatively: 2-Oxoglutarate + Enzyme N6-(lipoyl)lysine <=> [Dihydrolipoyllysine-residue succinyltransferase] S-succinyldihydrolipoyllysine + CO2 (R01700, EC 1.2.4.2). Catalysed by 2-oxoglutarate dehydrogenase E1 component: I6G56_09625.
5) [Dihydrolipoyllysine-residue succinyltransferase] S-succinyldihydrolipoyllysine => Succinyl-CoA + Enzyme N6-(dihydrolipoyl)lysine. Succinyl-CoA + Enzyme N6-(dihydrolipoyl)lysine <=> CoA + [Dihydrolipoyllysine-residue succinyltransferase] S-succinyldihydrolipoyllysine (R02570, EC 2.3.1.61). Catalysed by 2-oxoglutarate dehydrogenase E2 component (dihydrolipoamide succinyltransferase): odhB (I6G56_09630).
6) Enzyme N6-(dihydrolipoyl)lysine => Enzyme N6-(lipoyl)lysine. Enzyme N6-(dihydrolipoyl)lysine + NAD+ <=> Enzyme N6-(lipoyl)lysine + NADH + H+ (R07618, EC 1.8.1.4). Catalysed by dihydrolipoyl dehydrogenase: lpdA (I6G56_09635), lpdA (I6G56_13685), lpdA (I6G56_28820).
7) Succinyl-CoA <=> Succinate. ATP + Succinate + CoA <=> ADP + Orthophosphate + Succinyl-CoA (R00405, EC 6.2.1.5). Catalysed by succinyl-CoA synthetase alpha subunit: sucD (I6G56_04965); succinyl-CoA synthetase beta subunit: sucC (I6G56_04960). Alternatively: Succinyl-CoA + Acetate <=> Acetyl-CoA + Succinate (R10343, EC 2.8.3.18). Catalysed by succinyl-CoA:acetate CoA-transferase: I6G56_25470.
8) Succinate <=> Fumarate. Quinone + Succinate <=> Hydroquinone + Fumarate (R02164, EC 1.3.5.1). Catalysed by succinate dehydrogenase flavoprotein subunit: I6G56_31905; succinate dehydrogenase iron-sulfur subunit: I6G56_31910; succinate dehydrogenase cytochrome b subunit: sdhC (I6G56_31895); succinate dehydrogenase membrane anchor subunit: sdhD (I6G56_31900).
9) Fumarate <=> (S)-Malate. (S)-Malate <=> Fumarate + H2O (R01082, EC 4.2.1.2). Catalysed by fumarate hydratase, class I: I6G56_31310; fumarate hydratase, class II: fumC (I6G56_14600).
10) (S)-Malate <=> Oxaloacetate. (S)-Malate + NAD+ <=> Oxaloacetate + NADH + H+ (R00342, EC 1.1.1.37). Catalysed by malate dehydrogenase: I6G56_31885.

Methylcitrate cycle (module M00982, complete in this genome):
1) Oxaloacetate + Propanoyl-CoA <=> 2-Methylcitrate. 2-Methylcitrate + CoA <=> Propanoyl-CoA + Oxaloacetate + H2O (R00931, EC 2.3.3.5). Catalysed by 2-methylcitrate synthase: prpC.
2) 2-Methylcitrate => 2-Methyl-trans-aconitate. 2-Methylcitrate <=> 2-Methyl-trans-aconitate + H2O (R11263, EC 4.2.1.117). Catalysed by 2-methylcitrate dehydratase (2-methyl-trans-aconitate forming): acnD (I6G56_30505).
3) 2-Methyl-trans-aconitate <=> (Z)-But-2-ene-1,2,3-tricarboxylate (R11264, EC 5.3.3.-). Catalysed by 2-methylaconitate isomerase: prpF (I6G56_30510).
* Alternative to steps 2-3: 2-Methylcitrate => (Z)-But-2-ene-1,2,3-tricarboxylate. 2-Methylcitrate <=> (Z)-But-2-ene-1,2,3-tricarboxylate + H2O (R04424, EC 4.2.1.79). Catalysed by 2-methylcitrate dehydratase: I6G56_30205, I6G56_31870.
4) (Z)-But-2-ene-1,2,3-tricarboxylate <=> (2S,3R)-3-Hydroxybutane-1,2,3-tricarboxylate. (2S,3R)-3-Hydroxybutane-1,2,3-tricarboxylate <=> (Z)-But-2-ene-1,2,3-tricarboxylate + H2O (R04425, EC 4.2.1.99). Catalysed by aconitate hydratase A / 2-methylisocitrate dehydratase: acnA.
5) (2S,3R)-3-Hydroxybutane-1,2,3-tricarboxylate <=> Succinate. (2S,3R)-3-Hydroxybutane-1,2,3-tricarboxylate <=> Pyruvate + Succinate (R00409, EC 4.1.3.30). Catalysed by isocitrate/methylisocitrate lyase: aceA (I6G56_13185); methylisocitrate lyase: prpB (I6G56_30495).
6) Succinate <=> Fumarate. Reaction R02164 (I6G56_31905, I6G56_31910, sdhC, sdhD), as in step 8 of module M00009.
7) Fumarate <=> (S)-Malate. Reaction R01082 (I6G56_31310, fumC), as in step 9 of module M00009.
8) (S)-Malate <=> Oxaloacetate. Reaction R00342 (I6G56_31885), as in step 10 of module M00009.

Glyoxylate cycle (module M00012, complete in this genome):
1) Acetyl-CoA + Oxaloacetate <=> Citrate. Reaction R00351 (I6G56_05520, gltA, prpC), as in step 1 of module M00009.
2) Citrate => cis-Aconitate. Reaction R01325 (acnA), as in step 2 of module M00009.
3) cis-Aconitate => Isocitrate. Reaction R01900 (acnA), as in step 2 of module M00009.
4) Isocitrate => Glyoxylate. Isocitrate <=> Succinate + Glyoxylate (R00479, EC 4.1.3.1). Catalysed by isocitrate/methylisocitrate lyase: aceA.
5) Acetyl-CoA + Glyoxylate <=> (S)-Malate. (S)-Malate + CoA <=> Acetyl-CoA + H2O + Glyoxylate (R00472, EC 2.3.3.9). Catalysed by malate synthase: I6G56_13205.
6) (S)-Malate <=> Oxaloacetate. Reaction R00342 (I6G56_31885), as in step 10 of module M00009.

Entner-Doudoroff pathway, glucose-6P => glyceraldehyde-3P + pyruvate (module M00008, complete in this genome):
1) beta-D-Glucose 6-phosphate => D-Glucono-1,5-lactone 6-phosphate. Reaction R02736 (zwf), as in step 1 of module M00004.
2) D-Glucono-1,5-lactone 6-phosphate => 6-Phospho-D-gluconate. Reaction R02035 (pgl, I6G56_06660, I6G56_07640), as in step 2 of module M00004.
3) 6-Phospho-D-gluconate => 2-Dehydro-3-deoxy-6-phospho-D-gluconate. 6-Phospho-D-gluconate <=> 2-Dehydro-3-deoxy-6-phospho-D-gluconate + H2O (R02036, EC 4.2.1.12). Catalysed by phosphogluconate dehydratase: I6G56_17320.
4) 2-Dehydro-3-deoxy-6-phospho-D-gluconate <=> D-Glyceraldehyde 3-phosphate + Pyruvate (R05605, EC 4.1.2.14). Catalysed by 2-dehydro-3-deoxyphosphogluconate aldolase / (4S)-4-hydroxy-2-oxoglutarate aldolase: eda (I6G56_17315).

Glycine cleavage system (module M00621, complete in this genome):
1) Glycine + Lipoylprotein <=> [Protein]-S8-aminomethyldihydrolipoyllysine + CO2 (R03425, EC 1.4.4.2). Catalysed by glycine cleavage system P protein (glycine dehydrogenase): gcvP (I6G56_19845).
2) [Protein]-S8-aminomethyldihydrolipoyllysine + Tetrahydrofolate <=> Dihydrolipoylprotein + 5,10-Methylenetetrahydrofolate + Ammonia (R04125, EC 2.1.2.10). Catalysed by glycine cleavage system T protein (aminomethyltransferase): gcvT (I6G56_19835).
3) Dihydrolipoylprotein => Lipoylprotein. Dihydrolipoylprotein + NAD+ <=> Lipoylprotein + NADH + H+ (R03815, EC 1.8.1.4). Catalysed by dihydrolipoyl dehydrogenase: lpdA.
4) From the substrate of step 2: Glycine + Tetrahydrofolate => Ammonia + 5,10-Methylenetetrahydrofolate. Glycine + Tetrahydrofolate + NAD+ <=> 5,10-Methylenetetrahydrofolate + Ammonia + CO2 + NADH + H+ (R01221, EC 1.4.1.27). Catalysed by glycine cleavage system P protein (glycine dehydrogenase): gcvP; dihydrolipoyl dehydrogenase: lpdA; glycine cleavage system T protein (aminomethyltransferase): gcvT; glycine cleavage system H protein: gcvH (I6G56_19840).

Serine biosynthesis, glycerate-3P => serine (module M00020, complete in this genome):
1) 3-Phospho-D-glycerate => 3-Phosphonooxypyruvate. 3-Phospho-D-glycerate + NAD+ <=> 3-Phosphonooxypyruvate + NADH + H+ (R01513, EC 1.1.1.95). Catalysed by D-3-phosphoglycerate dehydrogenase / 2-oxoglutarate reductase: I6G56_00345, I6G56_02110, serA (I6G56_07340).
2) 3-Phosphonooxypyruvate => O-Phospho-L-serine. O-Phospho-L-serine + 2-Oxoglutarate <=> 3-Phosphonooxypyruvate + L-Glutamate (R04173, EC 2.6.1.52). Catalysed by phosphoserine aminotransferase: serC (I6G56_14950).
3) O-Phospho-L-serine => L-Serine. O-Phospho-L-serine + H2O <=> L-Serine + Orthophosphate (R00582, EC 3.1.3.3). Catalysed by phosphoserine phosphatase: serB (I6G56_11800).

Cysteine biosynthesis, serine => cysteine (module M00021, complete in this genome):
1) L-Serine => O-Acetyl-L-serine. L-Serine + Acetyl-CoA <=> O-Acetyl-L-serine + CoA (R00586, EC 2.3.1.30). Catalysed by serine O-acetyltransferase: cysE (I6G56_13420), I6G56_21210, I6G56_29460.
2) O-Acetyl-L-serine + Hydrogen sulfide => L-Cysteine. O-Acetyl-L-serine + Hydrogen sulfide <=> L-Cysteine + Acetate (R00897, EC 2.5.1.47). Catalysed by cysteine synthase: I6G56_22755, I6G56_26280.

Phosphate acetyltransferase-acetate kinase pathway, acetyl-CoA => acetate (module M00579, complete in this genome):
1) Acetyl-CoA <=> Acetyl phosphate. Acetyl-CoA + Orthophosphate <=> CoA + Acetyl phosphate (R00230, EC 2.3.1.8). Catalysed by phosphate acetyltransferase: I6G56_27775.
2) Acetyl phosphate <=> Acetate. ATP + Acetate <=> ADP + Acetyl phosphate (R00315, EC 2.7.2.1). Catalysed by acetate kinase: I6G56_27780.

Reductive pentose phosphate cycle (Calvin cycle) (module M00165, partly present):
1) CO2 + D-Ribulose 1,5-bisphosphate => 3-Phospho-D-glycerate. Reaction R00024. No gene is listed for this step.
2) 3-Phospho-D-glycerate <=> 3-Phospho-D-glyceroyl phosphate. Reaction R01512 (I6G56_05045), as in step 7 of module M00001.
3) 3-Phospho-D-glyceroyl phosphate <=> D-Glyceraldehyde 3-phosphate. Reaction R01061 (gap), as in step 6 of module M00001.
4) D-Glyceraldehyde 3-phosphate <=> Glycerone phosphate. Reaction R01015 (I6G56_07105), as in step 5 of module M00001.
5) D-Glyceraldehyde 3-phosphate + Glycerone phosphate <=> D-Fructose 1,6-bisphosphate. Reaction R01068 (I6G56_00410, I6G56_05055), as in step 4 of module M00001.
6) D-Fructose 1,6-bisphosphate => D-Fructose 6-phosphate. D-Fructose 1,6-bisphosphate + H2O <=> D-Fructose 6-phosphate + Orthophosphate (R00762, EC 3.1.3.11). Catalysed by fructose-1,6-bisphosphatase I: I6G56_15355.
7) D-Fructose 6-phosphate + D-Glyceraldehyde 3-phosphate <=> D-Erythrose 4-phosphate + D-Xylulose 5-phosphate. Reaction R01067 (tkt), as in step 8 of module M00004.
8) D-Erythrose 4-phosphate + Glycerone phosphate => Sedoheptulose 1,7-bisphosphate. Sedoheptulose 1,7-bisphosphate <=> Glycerone phosphate + D-Erythrose 4-phosphate (R01829, EC 4.1.2.13). Catalysed by fructose-bisphosphate aldolase, class II: I6G56_00410, I6G56_05055.
9) From the product of step 7: D-Erythrose 4-phosphate + D-Fructose 6-phosphate <=> Sedoheptulose 7-phosphate + D-Glyceraldehyde 3-phosphate. Reaction R08575 (tal), as in step 7 of module M00004.
10) From the product of step 8: Sedoheptulose 1,7-bisphosphate => Sedoheptulose 7-phosphate. Reaction R01845. No gene is listed for this step.
11) Sedoheptulose 7-phosphate + D-Glyceraldehyde 3-phosphate <=> D-Ribose 5-phosphate + D-Xylulose 5-phosphate. Reaction R01641 (tkt), as in step 6 of module M00004.
12) D-Ribose 5-phosphate <=> D-Ribulose 5-phosphate. Reaction R01056 (rpiA, rpiB), as in step 5 of module M00004.
13) From the product of step 11: D-Xylulose 5-phosphate <=> D-Ribulose 5-phosphate. Reaction R01529 (rpe), as in step 4 of module M00004.
14) D-Ribulose 5-phosphate => D-Ribulose 1,5-bisphosphate. Reaction R01523. No gene is listed for this step.

Reductive citrate cycle (Arnon-Buchanan cycle) (module M00173, partly present):
1) Acetyl-CoA <=> Pyruvate. Reaction R01196 or R10866. No gene is listed for this step.
2) Pyruvate => Phosphoenolpyruvate. ATP + Pyruvate + H2O <=> AMP + Phosphoenolpyruvate + Orthophosphate (R00199, EC 2.7.9.2). Catalysed by pyruvate, water dikinase: ppsA (I6G56_12955).
3) Phosphoenolpyruvate => Oxaloacetate. Orthophosphate + Oxaloacetate <=> H2O + Phosphoenolpyruvate + CO2 (R00345, EC 4.1.1.31). Catalysed by phosphoenolpyruvate carboxylase: ppc (I6G56_06120).
4) Oxaloacetate <=> (S)-Malate. Reaction R00342 (I6G56_31885), as in step 10 of module M00009.
5) (S)-Malate <=> Fumarate. Reaction R01082 (I6G56_31310, fumC), as in step 9 of module M00009.
6) Fumarate <=> Succinate. Reaction R02164 (I6G56_31905, I6G56_31910, sdhC, sdhD), as in step 8 of module M00009.
7) Succinate <=> Succinyl-CoA. Reaction R00405 (sucD, sucC), as in step 7 of module M00009.
8) Succinyl-CoA <=> 2-Oxoglutarate. Reaction R01197. No gene is listed for this step.
9) 2-Oxoglutarate <=> Isocitrate. Reaction R00267 (icd), as in step 3 of module M00009.
10) Isocitrate => cis-Aconitate. Reaction R01900 (acnA), as in step 2 of module M00009.
11) cis-Aconitate => Citrate. Reaction R01325 (acnA), as in step 2 of module M00009.
12) Citrate => (3S)-Citryl-CoA. Reaction R01322. No gene is listed for this step.
13) (3S)-Citryl-CoA => Oxaloacetate + Acetyl-CoA. (3S)-Citryl-CoA <=> Acetyl-CoA + Oxaloacetate (R00354, EC 4.1.3.34). Catalysed by citryl-CoA lyase: I6G56_07545.

Further reactions:
* Acetyl-CoA => Malonyl-CoA. ATP + Acetyl-CoA + HCO3- <=> ADP + Orthophosphate + Malonyl-CoA (R00742, EC 6.4.1.2). Catalysed by acetyl-CoA carboxylase, biotin carboxylase subunit: accC (I6G56_17585); acetyl-CoA carboxylase carboxyl transferase subunit alpha: I6G56_13385, I6G56_24320; acetyl-CoA carboxylase carboxyl transferase subunit beta: I6G56_32010; acetyl-CoA carboxylase biotin carboxyl carrier protein: I6G56_17580.
* 3-Hydroxypropionyl-CoA => Propenoyl-CoA. 3-Hydroxypropionyl-CoA <=> Propenoyl-CoA + H2O (R03045, EC 4.2.1.17). Catalysed by 3-hydroxyacyl-CoA dehydrogenase / enoyl-CoA hydratase / 3-hydroxybutyryl-CoA epimerase: I6G56_01810.
* 3-Methylfumaryl-CoA => (3S)-Citramalyl-CoA. 3-Methylfumaryl-CoA + H2O <=> (3S)-Citramalyl-CoA (R09282, EC 4.2.1.153). Catalysed by 3-methylfumaryl-CoA hydratase: I6G56_08985.
* Crotonoyl-CoA <=> (S)-3-Hydroxybutanoyl-CoA. (S)-3-Hydroxybutanoyl-CoA <=> Crotonoyl-CoA + H2O (R03026, EC 4.2.1.17). Catalysed by 3-hydroxyacyl-CoA dehydrogenase / enoyl-CoA hydratase / 3-hydroxybutyryl-CoA epimerase: I6G56_01810.
* (S)-3-Hydroxybutanoyl-CoA <=> Acetoacetyl-CoA. (S)-3-Hydroxybutanoyl-CoA + NAD+ <=> Acetoacetyl-CoA + NADH + H+ (R01975, EC 1.1.1.35). Catalysed by 3-hydroxyacyl-CoA dehydrogenase / enoyl-CoA hydratase / 3-hydroxybutyryl-CoA epimerase: I6G56_01810; 3-hydroxyacyl-CoA dehydrogenase: I6G56_03535, I6G56_04435, I6G56_12460.
* Acetoacetyl-CoA <=> Acetyl-CoA. 2 Acetyl-CoA <=> CoA + Acetoacetyl-CoA (R00238, EC 2.3.1.16, 2.3.1.9). Catalysed by acetyl-CoA C-acetyltransferase: I6G56_01805, I6G56_03300, I6G56_11815, I6G56_11840, I6G56_12450.
* Acetoacetyl-CoA <=> (R)-3-Hydroxybutanoyl-CoA. (R)-3-Hydroxybutanoyl-CoA + NADP+ <=> Acetoacetyl-CoA + NADPH + H+ (R01977, EC 1.1.1.36). Catalysed by acetoacetyl-CoA reductase: I6G56_11835, I6G56_27595.
* Hydrogen peroxide => Oxygen. 2 Hydrogen peroxide <=> Oxygen + 2 H2O (R00009, EC 1.11.1.6). Catalysed by catalase: I6G56_01855, I6G56_29575.
* Glycine => L-Serine. 5,10-Methylenetetrahydrofolate + Glycine + H2O <=> Tetrahydrofolate + L-Serine (R00945, EC 2.1.2.1). Catalysed by glycine hydroxymethyltransferase: I6G56_16445, I6G56_25295.
* (S)-Malate <=> Pyruvate. (S)-Malate + NAD+ <=> Pyruvate + CO2 + NADH + H+ (R00214, EC 1.1.1.38). Catalysed by malate dehydrogenase (oxaloacetate-decarboxylating): I6G56_04855.
* Acetate => Acetyl-CoA. ATP + Acetate + CoA <=> AMP + Diphosphate + Acetyl-CoA (R00235, EC 6.2.1.1). Catalysed by acetyl-CoA synthetase: I6G56_08635, I6G56_25015, acs (I6G56_31325).
* 10-Formyltetrahydrofolate => 5,10-Methenyltetrahydrofolate. 5,10-Methenyltetrahydrofolate + H2O <=> 10-Formyltetrahydrofolate + H+ (R01655, EC 3.5.4.9). Catalysed by methylenetetrahydrofolate dehydrogenase (NADP+) / methenyltetrahydrofolate cyclohydrolase: folD (I6G56_13715).
* 5,10-Methenyltetrahydrofolate => 5,10-Methylenetetrahydrofolate. 5,10-Methylenetetrahydrofolate + NADP+ <=> 5,10-Methenyltetrahydrofolate + NADPH (R01220, EC 1.5.1.5). Catalysed by methylenetetrahydrofolate dehydrogenase (NADP+) / methenyltetrahydrofolate cyclohydrolase: folD.
* 5,10-Methylenetetrahydrofolate => 5-Methyltetrahydrofolate. 5-Methyltetrahydrofolate + NAD+ <=> 5,10-Methylenetetrahydrofolate + NADH + H+ (R07168, EC 1.5.1.54). Catalysed by methylenetetrahydrofolate reductase (NADH): metF (I6G56_19435).
* 3-Oxopropanoate => Acetyl-CoA. 3-Oxopropanoate + CoA + NAD+ <=> Acetyl-CoA + CO2 + NADH + H+ (R00705, EC 1.2.1.18, 1.2.1.27). Catalysed by malonate-semialdehyde dehydrogenase (acetylating) / methylmalonate-semialdehyde dehydrogenase: I6G56_01430, I6G56_24290, I6G56_25010.
* 3-Oxopropanoate => Acetyl-CoA. 3-Oxopropanoate + CoA + NADP+ <=> Acetyl-CoA + CO2 + NADPH + H+ (R00706, EC 1.2.1.18). Catalysed by malonate-semialdehyde dehydrogenase (acetylating) / methylmalonate-semialdehyde dehydrogenase: I6G56_01430, I6G56_24290, I6G56_25010.
* 2-Dehydro-3-deoxy-D-gluconate => 2-Dehydro-3-deoxy-6-phospho-D-gluconate. ATP + 2-Dehydro-3-deoxy-D-gluconate <=> ADP + 2-Dehydro-3-deoxy-6-phospho-D-gluconate (R01541, EC 2.7.1.45). Catalysed by 2-dehydro-3-deoxygluconokinase: I6G56_11555, I6G56_11820.
* Glycerone => Glycerone phosphate. ATP + Glycerone <=> ADP + Glycerone phosphate (R01011, EC 2.7.1.29). Catalysed by triose/dihydroxyacetone kinase / FAD-AMP lyase (cyclizing): dhaK (I6G56_11385).
* (S)-Malate <=> Pyruvate + CO2. (S)-Malate + NADP+ <=> Pyruvate + CO2 + NADPH + H+ (R00216, EC 1.1.1.40). Catalysed by malate dehydrogenase (oxaloacetate-decarboxylating)(NADP+): I6G56_17460, I6G56_19230.
* D-Ribose 5-phosphate <=> 5-Phospho-alpha-D-ribose 1-diphosphate. ATP + D-Ribose 5-phosphate <=> AMP + 5-Phospho-alpha-D-ribose 1-diphosphate (R01049, EC 2.7.6.1). Catalysed by ribose-phosphate pyrophosphokinase: I6G56_03990, I6G56_29660.
* 2-Oxoglutarate <=> L-Glutamate. L-Glutamate + NADP+ + H2O <=> 2-Oxoglutarate + Ammonia + NADPH + H+ (R00248, EC 1.4.1.3). Catalysed by glutamate dehydrogenase (NAD(P)+): I6G56_17280.
* Pyruvate => Acetyl-CoA. Pyruvate + CoA + NAD+ <=> Acetyl-CoA + CO2 + NADH + H+ (R00209, EC 1.2.1.104). Catalysed by pyruvate dehydrogenase E1 component: aceE (I6G56_13695), mdeB (I6G56_31940); dihydrolipoyl dehydrogenase: lpdA; pyruvate dehydrogenase E2 component (dihydrolipoyllysine-residue acetyltransferase): I6G56_12085, aceF (I6G56_13690).
* Succinate semialdehyde <=> 4-Hydroxybutanoic acid. 4-Hydroxybutanoic acid + NAD+ <=> Succinate semialdehyde + NADH + H+ (R01644, EC 1.1.1.61). Catalysed by 4-hydroxybutyrate dehydrogenase: I6G56_09160.
* Crotonoyl-CoA => Butanoyl-CoA. Butanoyl-CoA + NAD+ <=> Crotonoyl-CoA + NADH + H+ (R01171, EC 1.3.1.44). Catalysed by enoyl-[acyl-carrier protein] reductase / trans-2-enoyl-CoA reductase (NAD+): I6G56_09070.
* 2-Oxoglutarate => Succinyl-CoA. 2-Oxoglutarate + CoA + NAD+ <=> Succinyl-CoA + CO2 + NADH + H+ (R08549, EC 1.2.1.105). Catalysed by 2-oxoglutarate dehydrogenase E1 component: I6G56_09625; dihydrolipoyl dehydrogenase: lpdA; 2-oxoglutarate dehydrogenase E2 component (dihydrolipoamide succinyltransferase): odhB.
* alpha-D-Glucose 6-phosphate <=> beta-D-Fructose 6-phosphate (R02740, EC 5.3.1.9). Catalysed by glucose-6-phosphate isomerase: pgi.
* L-Serine => Ammonia + Pyruvate. L-Serine <=> Pyruvate + Ammonia (R00220, EC 4.3.1.17, 4.3.1.19). Catalysed by L-serine dehydratase: I6G56_19855, I6G56_21080; threonine dehydratase: ilvA (I6G56_04350), I6G56_12705, ilvA (I6G56_21655).
* Ammonia => Carbamoyl phosphate. ATP + Ammonia + HCO3- <=> ADP + Carbamoyl phosphate + H2O (R00150, EC 2.7.2.2). Catalysed by carbamate kinase: arcC (I6G56_10590).
* Formate => CO2. Formate + NAD+ <=> H+ + CO2 + NADH (R00519, EC 1.17.1.9). Catalysed by formate dehydrogenase major subunit: fdhF (I6G56_15270), fdnG (I6G56_32245); formate dehydrogenase iron-sulfur subunit: I6G56_15265, fdxH (I6G56_32250); formate dehydrogenase subunit delta: I6G56_15275; formate dehydrogenase subunit gamma: I6G56_15260, I6G56_32255.
* D-Gluconic acid => 6-Phospho-D-gluconate. ATP + D-Gluconic acid <=> ADP + 6-Phospho-D-gluconate (R01737, EC 2.7.1.12). Catalysed by gluconokinase: I6G56_17305.
* Formaldehyde => Formate. S-Formylglutathione + H2O <=> Formate + Glutathione (R00527, EC 3.1.2.12). Catalysed by S-formylglutathione hydrolase: fghA (I6G56_05170).
* Formaldehyde => Formate. Formaldehyde + NAD+ + H2O <=> Formate + NADH + H+ (R00604, EC 1.2.1.46). Catalysed by glutathione-independent formaldehyde dehydrogenase: fdhA (I6G56_25310).
* Formaldehyde => Formate. S-(Hydroxymethyl)glutathione + NAD+ <=> S-Formylglutathione + NADH + H+ (R06983, EC 1.1.1.284). Catalysed by S-(hydroxymethyl)glutathione dehydrogenase / alcohol dehydrogenase: I6G56_05165.
* D-Glucono-1,5-lactone => D-Gluconic acid. D-Glucono-1,5-lactone + H2O <=> D-Gluconic acid (R01519, EC 3.1.1.17). Catalysed by gluconolactonase: I6G56_29445.

Modules complete in this genome:
* Serine biosynthesis, glycerate-3P => serine (M00020)
* Cysteine biosynthesis, serine => cysteine (M00021)
* Citrate cycle, first carbon oxidation, oxaloacetate => 2-oxoglutarate (M00010)
* Citrate cycle, second carbon oxidation, 2-oxoglutarate => oxaloacetate (M00011)
* Glyoxylate cycle (M00012)
* Glycolysis, core module involving three-carbon compounds (M00002)
* Pentose phosphate pathway (Pentose phosphate cycle) (M00004)
* PRPP biosynthesis, ribose-5P => PRPP (M00005)
* Pentose phosphate pathway, oxidative phase, glucose-6P => ribulose-5P (M00006)
* Glycolysis (Embden-Meyerhof pathway), glucose => pyruvate (M00001)
* Pentose phosphate pathway, non-oxidative phase, fructose-6P => ribose-5P (M00007)
* Entner-Doudoroff pathway, glucose-6P => glyceraldehyde-3P + pyruvate (M00008)
* Citrate cycle (TCA cycle, Krebs cycle) (M00009)
* Glycine cleavage system (M00621)
* Phosphate acetyltransferase-acetate kinase pathway, acetyl-CoA => acetate (M00579)
* CAM (Crassulacean acid metabolism), dark (M00168)
* Pyruvate oxidation, pyruvate => acetyl-CoA (M00307)
* Methylcitrate cycle (M00982)
